Arnold2014_fum2_Cold_Loopless_Cyclic_Nmin (HAHerrmann/FluxSamplingCol0Fum2): glutamate degradation
Organism: Arabidopsis thaliana
5 reactions and 12 genes.

reaction | equation | compartment | EC | gene rule | PMID
GluDC_c: Glu decarboxylase | Glutamate + H+, proton => GABA, 4-Aminobutyrate + CO2, carbon dioxide | cytosol | 4.1.1.15 | 6*(GAD [AT5G17330] or GAD2 [AT1G65960] or GAD3 [AT2G02000] or GAD4 [AT2G02010] or GAD5 [AT3G17760]) | -
GABATA1_m: GABA transaminase | GABA, 4-Aminobutyrate + Pyruvate => Succinate semialdehyde + Alanine | mitochondrion | 2.6.1.19 | 2*(POP2 [AT3G22200]) | - Closed in the default model.
SCASeADH_m: SCA-SeA dehydrogenase | Succinate semialdehyde + Nicotinamide adenine dinucleotide + H2O, water => Succinate + 2 H+, proton + Nicotinamide adenine dinucleotide - reduced | mitochondrion | 1.2.1.24 | 4*(ALDH5F1 [AT1G79440]) | - Closed in the default model.
GluDH2NAD_m: Glu dehydrogenase | Glutamate + Nicotinamide adenine dinucleotide + H2O, water => alpha-Ketoglutarate, 2-Oxoglutarate + H+, proton + Ammonia + Nicotinamide adenine dinucleotide - reduced | mitochondrion | 1.4.1.2 | 6*(GDH1 [AT5G18170] or GDH2 [AT5G07440]) | - Closed in the default model.
GABATA2_m: GABA transaminase | GABA, 4-Aminobutyrate + alpha-Ketoglutarate, 2-Oxoglutarate => Succinate semialdehyde + Glutamate | mitochondrion | 2.6.1.19 | 2*(POP2 [AT3G22200]) | - Closed in the default model.

Genes: 6*, GDH1, GDH2, GAD, GAD2, GAD3, GAD4, GAD5, 2*, POP2, 4*, ALDH5F1